Roseburia_intestinalis_M50/1_SEED_model (LuisSoares/MMinte): Drug metabolism - other enzymes
Organism: Roseburia intestinalis M50/1
3 reactions and 5 genes.
The model file names no subsystems; reactions are grouped by the subsystem or pathway that their identifiers have in BiGG, VMH, KEGG or MetaCyc, so a group may be only a fragment of its pathway.

1. 5,6-dihydro-5-fluorouracil amidohydrolase (rxn11755_c0), EC 3.5.2.2
   H2O + 5-Fluorodihydrouracil ⇌ H+ + 2-Fluoro-3-ureidopropionic acid  (cytosol_0)
   Genes: fig|657315.3.peg.3526

2. 5 fluorouridine monophosphate diphosphate phospho alpha D ribosyl transferase (rxn11759_c0), EC 2.4.2.10
   PRPP + 5-FU ⇌ PPi + 5-Fluorouridine monophosphate  (cytosol_0)
   Genes: fig|657315.3.peg.1127 or RefSeq.657315.3.FP929049.CDS.3906829.3908292.fwd

3. 5'-deoxy-5-fluorocytidine aminohydrolase (rxn11749_c0), EC 3.5.4.5
   H2O + H+ + 5'-Deoxy-5-fluorocytidine ⇌ NH3 + Doxifluridine  (cytosol_0)
   Genes: fig|657315.3.peg.864 or RefSeq.657315.3.FP929049.CDS.3655080.3655943.rev